2702.169 (emmamglass/bacterialvaginosis_interactions): genome-scale metabolic model of Gardnerella vaginalis
File 2702.169.sbml in the GitHub repository emmamglass/bacterialvaginosis_interactions.

The model has 801 reactions, 866 metabolites and 423 genes. Metabolites by compartment: cytosol 761, extracellular 105.
The model file names no subsystems; reactions are grouped by the subsystem or pathway that their identifiers have in BiGG, VMH, KEGG or MetaCyc, so a group may be only a fragment of its pathway.

Subsystems (reactions, genes):
- Exchange and demand reactions: 106, 0
- Reactions with no subsystem: 85, 46
- Transport: 64, 0
- Purine metabolism: 60, 53
- Pyrimidine metabolism: 34, 33
- Fatty acid biosynthesis: 33, 6
- Metabolism of xenobiotics by cytochrome P450: 20, 2
- Glycolysis / Gluconeogenesis: 18, 31
- Pentose phosphate pathway: 17, 24
- Cysteine and methionine metabolism: 15, 18
- One carbon pool by folate: 14, 9
- Phenylalanine, tyrosine and tryptophan biosynthesis: 14, 14
- Arginine and proline metabolism: 14, 12
- Amino sugar and nucleotide sugar metabolism: 13, 13
- Starch and sucrose metabolism: 13, 17
- Nicotinate and nicotinamide metabolism: 12, 14
- Glycine, serine and threonine metabolism: 12, 12
- Terpenoid backbone biosynthesis: 9, 7
- Alanine, aspartate and glutamate metabolism: 9, 13
- Pantothenate and CoA biosynthesis: 9, 7
- Thiamine metabolism: 8, 7
- Folate biosynthesis: 8, 5
- Peptidoglycan biosynthesis: 8, 6
- Glycerophospholipid metabolism: 7, 6
- Galactose metabolism: 7, 17
- Pentose and glucuronate interconversions: 7, 7
- Porphyrin and chlorophyll metabolism: 7, 9
- Ubiquinone and other terpenoid-quinone biosynthesis: 7, 4
- Fructose and mannose metabolism: 7, 7
- Streptomycin biosynthesis: 6, 11
- Glycerolipid metabolism: 6, 7
- Phenylalanine metabolism: 6, 11
- Sphingolipid metabolism: 6, 5
- Drug metabolism - other enzymes: 6, 5
- Propanoate metabolism: 5, 6
- Tyrosine metabolism: 5, 5
- Pyruvate metabolism: 4, 4
- Drug metabolism - cytochrome P450: 4, 2
- Aminobenzoate degradation: 4, 5
- Selenocompound metabolism: 4, 11
- Riboflavin metabolism: 4, 3
- Valine, leucine and isoleucine degradation: 4, 3
- Vitamin B6 metabolism: 4, 2
- Lysine biosynthesis: 3, 6
- Taurine and hypotaurine metabolism: 3, 2
- D-Glutamine and D-glutamate metabolism: 3, 4
- Valine, leucine and isoleucine biosynthesis: 3, 3
- Nitrogen metabolism: 3, 5
- Methane metabolism: 3, 3
- Citrate cycle (TCA cycle): 3, 3
- Carbon fixation in photosynthetic organisms: 3, 4
- Glyoxylate and dicarboxylate metabolism: 3, 4
- Tryptophan metabolism: 2, 3
- Cyanoamino acid metabolism: 2, 2
- Chloroalkane and chloroalkene degradation: 2, 3
- Naphthalene degradation: 2, 2
- Fatty Acid Degradation: 2, 3
- Butanoate metabolism: 2, 2
- Aminoacyl-tRNA biosynthesis: 2, 4
- Glutathione metabolism: 2, 1
- molybdenum cofactor biosynthesis: 2, 4
- D-Alanine metabolism: 2, 5
- Biotin metabolism: 2, 2
- Inositol phosphate metabolism: 2, 1
- fructoselysine and psicoselysine degradation: 2, 0
- Carotenoid biosynthesis: 2, 0
- archaetidylserine and archaetidylethanolamine biosynthesis: 2, 0
- pyoverdine I biosynthesis: 2, 0
- hypotaurine degradation: 2, 0
- Glycosphingolipid biosynthesis - ganglio series: 1, 4
- cyanate degradation: 1, 1
- Phenylpropanoid biosynthesis: 1, 2
- S-methyl-5'-thioadenosine degradation III: 1, 1
- Styrene degradation: 1, 2
- Ascorbate and aldarate metabolism: 1, 1
- lactose degradation II: 1, 3
- enterobacterial common antigen biosynthesis: 1, 1
- ribose phosphorylation: 1, 1
- Retinol metabolism: 1, 1
- Synthesis and degradation of ketone bodies: 1, 1
- superpathway of seleno-compound metabolism: 1, 2
- Histidine metabolism: 1, 1
- glycerol degradation V: 1, 1
- Limonene and pinene degradation: 1, 1
- Caprolactam degradation: 1, 1
- Steroid hormone biosynthesis: 1, 1
- Butirosin and neomycin biosynthesis: 1, 1
- Sulfur metabolism: 1, 1
- phenazine-1-carboxylate biosynthesis: 1, 1
- Biosynthesis of ansamycins: 1, 2
- Fatty acid elongation: 1, 1
- Biosynthesis of unsaturated fatty acids: 1, 1
- base-degraded thiamine salvage: 1, 1
- Chlorocyclohexane and chlorobenzene degradation: 1, 1
- L-proline biosynthesis II (from arginine): 1, 0
- superpathway of phospholipid biosynthesis I (bacteria): 1, 0
- assimilatory sulfate reduction II: 1, 0
- indole-3-acetate degradation: 1, 0
- superpathway of ergosterol biosynthesis I: 1, 0
- L-methionine biosynthesis IV (archaea): 1, 0
- cellulose degradation I (cellulosome): 1, 0
- poly(ribitol phosphate) wall teichoic acid biosynthesis I (B. subtilis): 1, 0
- hydrogen production I: 1, 0
- iron reduction and absorption: 1, 0

Biomass reaction Biomass Reaction: 0.4 Protein biosynthesis + 0.15 RNA transcription + 0.05 DNA replication + 0.05 Lipid + 0.2 Cell Wall polymer + 0.2 Cofactor Pool + 20 H2O + 20 ATP => Biomass + 20 ADP + 20 Phosphate